Path2Models BMID000000142625: Lipoic acid metabolism
Organism: Staphylococcus aureus (strain TW20 / 0582)
4 reactions and 4 genes.
The model assigns no subsystems; reactions are grouped by the KEGG pathway of their KEGG reaction, so a group may be only a fragment of its pathway. Arrows are two-way because the pipeline did not curate directions.

1. octanoyl-[acp]:sulfur sulfurtransferase (MNXR60507_i), EC 2.8.1.8
   2 5'-deoxyadenosine + 2 L-methionine zwitterion + Lipoyl-[acp] <=> 2 S-adenosyl-L-methionine + 2 a sulfur acceptor + octanoyl-[acyl-carrier protein]  (intracellular)
   Genes: SATW20_09250

2. protein N6-(octanoyl)lysine:sulfur sulfurtransferase (MNXR60506_i), EC 2.8.1.8
   2 5'-deoxyadenosine + 2 L-methionine zwitterion + a [lipoyl-carrier protein] N6-lipoyl-L-lysine <=> 2 S-adenosyl-L-methionine + Protein N6-(octanoyl)lysine + 2 a sulfur acceptor  (intracellular)
   Genes: SATW20_09250

3. R07771 (MNXR60509_i), EC 2.7.7.63
   AMP + a [lipoyl-carrier protein] N6-lipoyl-L-lysine <=> lipoyl-AMP(1-) + apoprotein  (intracellular)
   Genes: SATW20_03950 or SATW20_10240 or SATW20_15290

4. ATP:lipoate adenylyltransferase (MNXR8719_i), EC 2.7.7.63
   H(+) + lipoate + ATP <=> diphosphate(3-) + lipoyl-AMP(1-)  (intracellular)
   Genes: SATW20_03950 or SATW20_10240 or SATW20_15290